BL (cumbof/muODE): tetrahydrofolate biosynthesis II
Organism: an organism or community that the file does not name
4 reactions and 2 genes.

reaction | equation | compartment | EC | gene rule | PMID
rxn01210_c0: 10-Formyltetrahydrofolate:L-glutamate ligase (ADP-forming) | ATP + L-Glutamate + 10-Formyltetrahydrofolate -> Phosphate + H+ + ADP + 10-Formyl-THF-L-glutamate | cytosol | 6.3.2.12 | CP001095_1_890 | -
rxn02200_c0: 2-amino-4-hydroxy-6-hydroxymethyl-7,8-dihydropteridine:4-aminobenzoate 2-amino-4-hydroxydihydropteridine-6-methenyltransferase | ABEE + 6-hydroxymethyl dihydropterin -> H2O + Dihydropteroate | cytosol | 2.5.1.15 | CP001095_1_548 | -
rxn01603_c0: 7,8-dihydropteroate:L-glutamate ligase (ADP-forming) | ATP + L-Glutamate + Dihydropteroate -> Phosphate + H+ + ADP + Dihydrofolate | cytosol | 6.3.2.12 | CP001095_1_890 | -
rxn02201_c0: 2-amino-4-hydroxy-6-hydroxymethyl-7,8-dihydropteridine-diphosphate:4-aminobenzoate 2-amino-4-hydroxydihydropteridine-6-methenyltransferase | ABEE + 2-Amino-4-hydroxy-6-hydroxymethyl-7-8-dihydropteridinediphosphate -> PPi + H+ + Dihydropteroate | cytosol | 2.5.1.15 | CP001095_1_548 | -

Genes: CP001095_1_890, CP001095_1_548